AGORA2 Escherichia coli 96 154: Inositol phosphate metabolism
Organism: Escherichia coli 96 154
11 reactions and 10 genes.

- Water + 1-phosphatidyl-1D-myo-inositol 3,4-bisphosphate(5-) → 1-phosphatidyl-1D-myo-inositol 3-phosphate(3-) + hydrogenphosphate in the cytosol. 1-Phosphatidyl-1D-Myo-Inositol-3, 4-Bisphosphate 4-Phosphohydrolase (EC 3.1.3.66), encoded by EC96154_RS08355. Rhea 17196; KEGG R07299.
- ATP + 1D-myo-inositol 1,4,5-trisphosphate(6-) → ADP + proton + 1D-myo-inositol 1,3,4,5-tetrakisphosphate(8-) in the cytosol. Inositol-1, 4, 5-Trisphosphate 3-Kinase, encoded by EC96154_RS02805 or WP_000570540.1. MetaNetX MNXR101564.
- Water + 1D-myo-inositol 1,3,4,5-tetrakisphosphate(8-) → 1D-myo-inositol 1,3,4-trisphosphate(6-) + hydrogenphosphate in the cytosol. Inositol-1, 3, 4, 5-Trisphosphate 5-Phosphatase, encoded by WP_000589439.1. MetaNetX MNXR100889.
- Water + 1D-myo-inositol 1,4,5-trisphosphate(6-) → (1R,2R,3R,4R,5R,6S)-2,3,5,6-tetrahydroxy-4-(phosphonatooxy)cyclohexyl phosphate + hydrogenphosphate in the cytosol. Inositol-1, 4, 5-Trisphosphate 5-Phosphatase, encoded by WP_000589439.1. MetaNetX MNXR101565.
- Water + 1D-myo-inositol 1-phosphate(2-) → myo-inositol + hydrogenphosphate in the cytosol. Myo-Inositol 1-Phosphatase (EC 3.1.3.25), encoded by EC96154_RS17010. Rhea 27673; KEGG R01185; MetaNetX MNXR101570.
- Water + 1D-myo-Inositol 3,4-bisphosphate → 1D-myo-inositol 3-phosphate(2-) + hydrogenphosphate in the cytosol. Inositol-3, 4-Bisphosphate 4-Phosphatase (EC 3.1.3.66), encoded by EC96154_RS08355. MetaNetX MNXR100776.
- Water + 1D-myo-inositol 3-phosphate(2-) → myo-inositol + hydrogenphosphate in the cytosol. Myo-Inositol 3-Phosphatase (EC 3.1.3.25), encoded by EC96154_RS17010. Rhea 30742; KEGG R01187; MetaNetX MNXR101574.
- Water + 1D-myo-inositol 4-phosphate(2-) → myo-inositol + hydrogenphosphate in the cytosol. Myo-Inositol 4-Phosphatase (EC 3.1.3.25), encoded by EC96154_RS17010. Rhea 30738; KEGG R01186; MetaNetX MNXR101579.
- Water + myo-inositol hexakisphosphate(12-) ⇌ myo-inositol 1,3,4,5,6-pentakisphosphate(10-) + hydrogenphosphate in the cytosol. myo-Inositol-hexakisphosphate 6-phosphohydrolase, encoded by EC96154_RS07630 or WP_001132955.1.
- Water + 1-phosphatidyl-1D-myo-inositol 3,4,5-trisphosphate(7-) ⇌ phosphatidylinositol 4,5-bisphosphate + hydrogenphosphate in the cytosol. Phosphatidylinositol-3,4,5-trisphosphate 3-phosphohydrolase, encoded by WP_000491500.1.
- ATP + 1-phosphatidyl-1D-myo-inositol 4-phosphate(3-) ⇌ ADP + proton + phosphatidylinositol 4,5-bisphosphate in the cytosol. ATP:1-phosphatidyl-1D-myo-inositol-4-phosphate 5-phosphotransferase, encoded by WP_000818618.1 or WP_000193393.1.